ecModel_batch (SysBioChalmers/EnzymeConstrained_humanModels): Keratan sulfate biosynthesis (part 2 of 2)
Organism: Homo sapiens
216 reactions and 13 genes.

112. (No4)
   5.4616e-08 prot_O60512 [extracellular] + pmet_HMR_7346 [Golgi apparatus] => H+ [Golgi apparatus] + keratan sulfate I biosynthesis, precursor 12 [Golgi apparatus] + UDP [Golgi apparatus]
   Genes: B4GALT3

113. (No2)
   0.00029869 prot_O43505 [extracellular] + pmet_HMR_7344 [Golgi apparatus] => H+ [Golgi apparatus] + keratan sulfate I biosynthesis, precursor 10 [Golgi apparatus] + UDP [Golgi apparatus]
   Genes: B4GAT1

114. (No3)
   0.00029869 prot_Q67FW5 [extracellular] + pmet_HMR_7344 [Golgi apparatus] => H+ [Golgi apparatus] + keratan sulfate I biosynthesis, precursor 10 [Golgi apparatus] + UDP [Golgi apparatus]
   Genes: QTGAL

115. (No4)
   0.0015694 prot_Q9C0J1 [extracellular] + pmet_HMR_7344 [Golgi apparatus] => H+ [Golgi apparatus] + keratan sulfate I biosynthesis, precursor 10 [Golgi apparatus] + UDP [Golgi apparatus]
   Genes: B3GNT4

116. (No2)
   5.4616e-08 prot_O60909 [extracellular] + pmet_HMR_7343 [Golgi apparatus] => H+ [Golgi apparatus] + keratan sulfate I biosynthesis, precursor 9 [Golgi apparatus] + UDP [Golgi apparatus]
   Genes: B4GALT2

117. (No3)
   5.4616e-08 prot_O43286 [extracellular] + pmet_HMR_7343 [Golgi apparatus] => H+ [Golgi apparatus] + keratan sulfate I biosynthesis, precursor 9 [Golgi apparatus] + UDP [Golgi apparatus]
   Genes: B4GALT5

118. (No4)
   5.4616e-08 prot_O60512 [extracellular] + pmet_HMR_7343 [Golgi apparatus] => H+ [Golgi apparatus] + keratan sulfate I biosynthesis, precursor 9 [Golgi apparatus] + UDP [Golgi apparatus]
   Genes: B4GALT3

119. (No2)
   0.00029869 prot_O43505 [extracellular] + pmet_HMR_7341 [Golgi apparatus] => H+ [Golgi apparatus] + keratan sulfate I biosynthesis, precursor 7 [Golgi apparatus] + UDP [Golgi apparatus]
   Genes: B4GAT1

120. (No3)
   0.00029869 prot_Q67FW5 [extracellular] + pmet_HMR_7341 [Golgi apparatus] => H+ [Golgi apparatus] + keratan sulfate I biosynthesis, precursor 7 [Golgi apparatus] + UDP [Golgi apparatus]
   Genes: QTGAL

121. (No4)
   0.0015694 prot_Q9C0J1 [extracellular] + pmet_HMR_7341 [Golgi apparatus] => H+ [Golgi apparatus] + keratan sulfate I biosynthesis, precursor 7 [Golgi apparatus] + UDP [Golgi apparatus]
   Genes: B3GNT4

122. (No2)
   5.4616e-08 prot_O60909 [extracellular] + pmet_HMR_7340 [Golgi apparatus] => H+ [Golgi apparatus] + keratan sulfate I biosynthesis, precursor 6 [Golgi apparatus] + UDP [Golgi apparatus]
   Genes: B4GALT2

123. (No3)
   5.4616e-08 prot_O43286 [extracellular] + pmet_HMR_7340 [Golgi apparatus] => H+ [Golgi apparatus] + keratan sulfate I biosynthesis, precursor 6 [Golgi apparatus] + UDP [Golgi apparatus]
   Genes: B4GALT5

124. (No4)
   5.4616e-08 prot_O60512 [extracellular] + pmet_HMR_7340 [Golgi apparatus] => H+ [Golgi apparatus] + keratan sulfate I biosynthesis, precursor 6 [Golgi apparatus] + UDP [Golgi apparatus]
   Genes: B4GALT3

125. (No2)
   0.00029869 prot_O43505 [extracellular] + pmet_HMR_7338 [Golgi apparatus] => H+ [Golgi apparatus] + keratan sulfate I biosynthesis, precursor 4 [Golgi apparatus] + UDP [Golgi apparatus]
   Genes: B4GAT1

126. (No3)
   0.00029869 prot_Q67FW5 [extracellular] + pmet_HMR_7338 [Golgi apparatus] => H+ [Golgi apparatus] + keratan sulfate I biosynthesis, precursor 4 [Golgi apparatus] + UDP [Golgi apparatus]
   Genes: QTGAL

127. (No4)
   0.0015694 prot_Q9C0J1 [extracellular] + pmet_HMR_7338 [Golgi apparatus] => H+ [Golgi apparatus] + keratan sulfate I biosynthesis, precursor 4 [Golgi apparatus] + UDP [Golgi apparatus]
   Genes: B3GNT4

128. (No2)
   5.4616e-08 prot_O60909 [extracellular] + pmet_HMR_7337 [Golgi apparatus] => H+ [Golgi apparatus] + keratan sulfate I biosynthesis, precursor 3 [Golgi apparatus] + UDP [Golgi apparatus]
   Genes: B4GALT2

129. (No3)
   5.4616e-08 prot_O43286 [extracellular] + pmet_HMR_7337 [Golgi apparatus] => H+ [Golgi apparatus] + keratan sulfate I biosynthesis, precursor 3 [Golgi apparatus] + UDP [Golgi apparatus]
   Genes: B4GALT5

130. (No4)
   5.4616e-08 prot_O60512 [extracellular] + pmet_HMR_7337 [Golgi apparatus] => H+ [Golgi apparatus] + keratan sulfate I biosynthesis, precursor 3 [Golgi apparatus] + UDP [Golgi apparatus]
   Genes: B4GALT3

131. (No2)
   0.00029869 prot_O43505 [extracellular] + pmet_HMR_7336 [Golgi apparatus] => H+ [Golgi apparatus] + keratan sulfate I biosynthesis, precursor 2 [Golgi apparatus] + UDP [Golgi apparatus]
   Genes: B4GAT1

132. (No3)
   0.00029869 prot_Q67FW5 [extracellular] + pmet_HMR_7336 [Golgi apparatus] => H+ [Golgi apparatus] + keratan sulfate I biosynthesis, precursor 2 [Golgi apparatus] + UDP [Golgi apparatus]
   Genes: QTGAL

133. (No4)
   0.0015694 prot_Q9C0J1 [extracellular] + pmet_HMR_7336 [Golgi apparatus] => H+ [Golgi apparatus] + keratan sulfate I biosynthesis, precursor 2 [Golgi apparatus] + UDP [Golgi apparatus]
   Genes: B3GNT4

134. (No2)
   pmet_HMR_7335 [Golgi apparatus] + 8.6806e-06 prot_Q11203 [extracellular] => CMP [Golgi apparatus] + H+ [Golgi apparatus] + keratan sulfate I biosynthesis, precursor 1 [Golgi apparatus]
   Genes: ST3GAL3

135. (arm)
   CMP-N-acetylneuraminate + core 2 => pmet_HMR_7442  (Golgi apparatus)
   Genes: ST3GAL1 or ST3GAL4 or ST3GAL2

136. (No1)
   8.6806e-06 prot_Q11201 [extracellular] + pmet_HMR_7442 [Golgi apparatus] => CMP [Golgi apparatus] + H+ [Golgi apparatus] + keratan sulfate II biosynthesis, precursor 1 [Golgi apparatus]
   Genes: ST3GAL1

137. (arm)
   keratan sulfate II biosynthesis, precursor 1 + UDP-galactose => pmet_HMR_7443  (Golgi apparatus)
   Genes: B4GALT1 or B4GALT2 or B4GALT5 or B4GALT3

138. (No1)
   5.4616e-08 prot_P15291 [extracellular] + pmet_HMR_7443 [Golgi apparatus] => H+ [Golgi apparatus] + keratan sulfate II biosynthesis, precursor 2 [Golgi apparatus] + UDP [Golgi apparatus]
   Genes: B4GALT1

139. (arm)
   keratan sulfate II biosynthesis, precursor 2 + UDP-N-acetylglucosamine => pmet_HMR_7444  (Golgi apparatus)
   Genes: B3GNT2 or B4GAT1 or QTGAL or B3GNT4

140. (No1)
   0.0015694 prot_Q9NY97 [extracellular] + pmet_HMR_7444 [Golgi apparatus] => H+ [Golgi apparatus] + keratan sulfate II biosynthesis, precursor 3 [Golgi apparatus] + UDP [Golgi apparatus]
   Genes: B3GNT2

141. (arm)
   keratan sulfate II biosynthesis, precursor 3 + UDP-galactose => pmet_HMR_7445  (Golgi apparatus)
   Genes: B4GALT1 or B4GALT2 or B4GALT5 or B4GALT3

142. (No1)
   5.4616e-08 prot_P15291 [extracellular] + pmet_HMR_7445 [Golgi apparatus] => H+ [Golgi apparatus] + keratan sulfate II biosynthesis, precursor 4 [Golgi apparatus] + UDP [Golgi apparatus]
   Genes: B4GALT1

143. (arm)
   keratan sulfate II biosynthesis, precursor 4 + UDP-N-acetylglucosamine => pmet_HMR_7446  (Golgi apparatus)
   Genes: B3GNT2 or B4GAT1 or QTGAL or B3GNT4

144. (No1)
   0.0015694 prot_Q9NY97 [extracellular] + pmet_HMR_7446 [Golgi apparatus] => H+ [Golgi apparatus] + keratan sulfate II biosynthesis, precursor 5 [Golgi apparatus] + UDP [Golgi apparatus]
   Genes: B3GNT2

145. (No1)
   keratan sulfate II biosynthesis, precursor 5 [Golgi apparatus] + PAPS [Golgi apparatus] + 0.00053419 prot_Q9Y4C5 [extracellular] => H+ [Golgi apparatus] + keratan sulfate II biosynthesis, precursor 6 [Golgi apparatus] + PAP [Golgi apparatus]
   Genes: CHST2

146. (arm)
   keratan sulfate II biosynthesis, precursor 6 + UDP-galactose => pmet_HMR_7448  (Golgi apparatus)
   Genes: B4GALT1 or B4GALT2 or B4GALT5 or B4GALT3

147. (No1)
   5.4616e-08 prot_P15291 [extracellular] + pmet_HMR_7448 [Golgi apparatus] => H+ [Golgi apparatus] + keratan sulfate II biosynthesis, precursor 7 [Golgi apparatus] + UDP [Golgi apparatus]
   Genes: B4GALT1

148. (arm)
   keratan sulfate II biosynthesis, precursor 7 + UDP-N-acetylglucosamine => pmet_HMR_7449  (Golgi apparatus)
   Genes: B3GNT2 or B4GAT1 or QTGAL or B3GNT4

149. (No1)
   0.0015694 prot_Q9NY97 [extracellular] + pmet_HMR_7449 [Golgi apparatus] => H+ [Golgi apparatus] + keratan sulfate II biosynthesis, precursor 8 [Golgi apparatus] + UDP [Golgi apparatus]
   Genes: B3GNT2

150. (No1)
   keratan sulfate II biosynthesis, precursor 8 [Golgi apparatus] + PAPS [Golgi apparatus] + 0.00053419 prot_Q9Y4C5 [extracellular] => H+ [Golgi apparatus] + keratan sulfate II biosynthesis, precursor 9 [Golgi apparatus] + PAP [Golgi apparatus]
   Genes: CHST2

151. (arm)
   keratan sulfate II biosynthesis, precursor 9 + UDP-galactose => pmet_HMR_7451  (Golgi apparatus)
   Genes: B4GALT1 or B4GALT2 or B4GALT5 or B4GALT3

152. (No1)
   5.4616e-08 prot_P15291 [extracellular] + pmet_HMR_7451 [Golgi apparatus] => H+ [Golgi apparatus] + keratan sulfate II biosynthesis, precursor 10 [Golgi apparatus] + UDP [Golgi apparatus]
   Genes: B4GALT1

153. (No2)
   5.4616e-08 prot_O60909 [extracellular] + pmet_HMR_7451 [Golgi apparatus] => H+ [Golgi apparatus] + keratan sulfate II biosynthesis, precursor 10 [Golgi apparatus] + UDP [Golgi apparatus]
   Genes: B4GALT2

154. (No3)
   5.4616e-08 prot_O43286 [extracellular] + pmet_HMR_7451 [Golgi apparatus] => H+ [Golgi apparatus] + keratan sulfate II biosynthesis, precursor 10 [Golgi apparatus] + UDP [Golgi apparatus]
   Genes: B4GALT5

155. (No4)
   5.4616e-08 prot_O60512 [extracellular] + pmet_HMR_7451 [Golgi apparatus] => H+ [Golgi apparatus] + keratan sulfate II biosynthesis, precursor 10 [Golgi apparatus] + UDP [Golgi apparatus]
   Genes: B4GALT3

156. (No2)
   0.00029869 prot_O43505 [extracellular] + pmet_HMR_7449 [Golgi apparatus] => H+ [Golgi apparatus] + keratan sulfate II biosynthesis, precursor 8 [Golgi apparatus] + UDP [Golgi apparatus]
   Genes: B4GAT1

157. (No3)
   0.00029869 prot_Q67FW5 [extracellular] + pmet_HMR_7449 [Golgi apparatus] => H+ [Golgi apparatus] + keratan sulfate II biosynthesis, precursor 8 [Golgi apparatus] + UDP [Golgi apparatus]
   Genes: QTGAL

158. (No4)
   0.0015694 prot_Q9C0J1 [extracellular] + pmet_HMR_7449 [Golgi apparatus] => H+ [Golgi apparatus] + keratan sulfate II biosynthesis, precursor 8 [Golgi apparatus] + UDP [Golgi apparatus]
   Genes: B3GNT4

159. (No2)
   5.4616e-08 prot_O60909 [extracellular] + pmet_HMR_7448 [Golgi apparatus] => H+ [Golgi apparatus] + keratan sulfate II biosynthesis, precursor 7 [Golgi apparatus] + UDP [Golgi apparatus]
   Genes: B4GALT2

160. (No3)
   5.4616e-08 prot_O43286 [extracellular] + pmet_HMR_7448 [Golgi apparatus] => H+ [Golgi apparatus] + keratan sulfate II biosynthesis, precursor 7 [Golgi apparatus] + UDP [Golgi apparatus]
   Genes: B4GALT5

161. (No4)
   5.4616e-08 prot_O60512 [extracellular] + pmet_HMR_7448 [Golgi apparatus] => H+ [Golgi apparatus] + keratan sulfate II biosynthesis, precursor 7 [Golgi apparatus] + UDP [Golgi apparatus]
   Genes: B4GALT3

162. (No2)
   0.00029869 prot_O43505 [extracellular] + pmet_HMR_7446 [Golgi apparatus] => H+ [Golgi apparatus] + keratan sulfate II biosynthesis, precursor 5 [Golgi apparatus] + UDP [Golgi apparatus]
   Genes: B4GAT1

163. (No3)
   0.00029869 prot_Q67FW5 [extracellular] + pmet_HMR_7446 [Golgi apparatus] => H+ [Golgi apparatus] + keratan sulfate II biosynthesis, precursor 5 [Golgi apparatus] + UDP [Golgi apparatus]
   Genes: QTGAL

164. (No4)
   0.0015694 prot_Q9C0J1 [extracellular] + pmet_HMR_7446 [Golgi apparatus] => H+ [Golgi apparatus] + keratan sulfate II biosynthesis, precursor 5 [Golgi apparatus] + UDP [Golgi apparatus]
   Genes: B3GNT4

165. (No2)
   5.4616e-08 prot_O60909 [extracellular] + pmet_HMR_7445 [Golgi apparatus] => H+ [Golgi apparatus] + keratan sulfate II biosynthesis, precursor 4 [Golgi apparatus] + UDP [Golgi apparatus]
   Genes: B4GALT2

166. (No3)
   5.4616e-08 prot_O43286 [extracellular] + pmet_HMR_7445 [Golgi apparatus] => H+ [Golgi apparatus] + keratan sulfate II biosynthesis, precursor 4 [Golgi apparatus] + UDP [Golgi apparatus]
   Genes: B4GALT5

167. (No4)
   5.4616e-08 prot_O60512 [extracellular] + pmet_HMR_7445 [Golgi apparatus] => H+ [Golgi apparatus] + keratan sulfate II biosynthesis, precursor 4 [Golgi apparatus] + UDP [Golgi apparatus]
   Genes: B4GALT3

168. (No2)
   0.00029869 prot_O43505 [extracellular] + pmet_HMR_7444 [Golgi apparatus] => H+ [Golgi apparatus] + keratan sulfate II biosynthesis, precursor 3 [Golgi apparatus] + UDP [Golgi apparatus]
   Genes: B4GAT1

169. (No3)
   0.00029869 prot_Q67FW5 [extracellular] + pmet_HMR_7444 [Golgi apparatus] => H+ [Golgi apparatus] + keratan sulfate II biosynthesis, precursor 3 [Golgi apparatus] + UDP [Golgi apparatus]
   Genes: QTGAL

170. (No4)
   0.0015694 prot_Q9C0J1 [extracellular] + pmet_HMR_7444 [Golgi apparatus] => H+ [Golgi apparatus] + keratan sulfate II biosynthesis, precursor 3 [Golgi apparatus] + UDP [Golgi apparatus]
   Genes: B3GNT4

171. (No2)
   5.4616e-08 prot_O60909 [extracellular] + pmet_HMR_7443 [Golgi apparatus] => H+ [Golgi apparatus] + keratan sulfate II biosynthesis, precursor 2 [Golgi apparatus] + UDP [Golgi apparatus]
   Genes: B4GALT2

172. (No3)
   5.4616e-08 prot_O43286 [extracellular] + pmet_HMR_7443 [Golgi apparatus] => H+ [Golgi apparatus] + keratan sulfate II biosynthesis, precursor 2 [Golgi apparatus] + UDP [Golgi apparatus]
   Genes: B4GALT5

173. (No4)
   5.4616e-08 prot_O60512 [extracellular] + pmet_HMR_7443 [Golgi apparatus] => H+ [Golgi apparatus] + keratan sulfate II biosynthesis, precursor 2 [Golgi apparatus] + UDP [Golgi apparatus]
   Genes: B4GALT3

174. (No2)
   0.00047081 prot_Q11206 [extracellular] + pmet_HMR_7442 [Golgi apparatus] => CMP [Golgi apparatus] + H+ [Golgi apparatus] + keratan sulfate II biosynthesis, precursor 1 [Golgi apparatus]
   Genes: ST3GAL4

175. (No3)
   8.6806e-06 prot_Q16842 [extracellular] + pmet_HMR_7442 [Golgi apparatus] => CMP [Golgi apparatus] + H+ [Golgi apparatus] + keratan sulfate II biosynthesis, precursor 1 [Golgi apparatus]
   Genes: ST3GAL2

176. (arm)
   core 4 + 2 UDP-galactose => pmet_HMR_7471  (Golgi apparatus)
   Genes: B4GALT1 or B4GALT2 or B4GALT5 or B4GALT3

177. (No1)
   1.0923e-07 prot_P15291 [extracellular] + pmet_HMR_7471 [Golgi apparatus] => 2 H+ [Golgi apparatus] + keratan sulfate II (core 4-linked), biosynthesis, precursor 1 [Golgi apparatus] + 2 UDP [Golgi apparatus]
   Genes: B4GALT1

178. (arm)
   CMP-N-acetylneuraminate + keratan sulfate II (core 4-linked), biosynthesis, precursor 1 => pmet_HMR_7472  (Golgi apparatus)
   Genes: ST3GAL1 or ST3GAL4 or ST3GAL2

179. (No1)
   8.6806e-06 prot_Q11201 [extracellular] + pmet_HMR_7472 [Golgi apparatus] => CMP [Golgi apparatus] + H+ [Golgi apparatus] + keratan sulfate II (core 4-linked), biosynthesis, precursor 2 [Golgi apparatus]
   Genes: ST3GAL1

180. (arm)
   keratan sulfate II (core 4-linked), biosynthesis, precursor 2 + UDP-N-acetylglucosamine => pmet_HMR_7473  (Golgi apparatus)
   Genes: B3GNT2 or B4GAT1 or QTGAL or B3GNT4

181. (No1)
   0.0015694 prot_Q9NY97 [extracellular] + pmet_HMR_7473 [Golgi apparatus] => H+ [Golgi apparatus] + keratan sulfate II (core 4-linked), biosynthesis, precursor 3 [Golgi apparatus] + UDP [Golgi apparatus]
   Genes: B3GNT2

182. (arm)
   keratan sulfate II (core 4-linked), biosynthesis, precursor 3 + UDP-galactose => pmet_HMR_7474  (Golgi apparatus)
   Genes: B4GALT1 or B4GALT2 or B4GALT5 or B4GALT3

183. (No1)
   5.4616e-08 prot_P15291 [extracellular] + pmet_HMR_7474 [Golgi apparatus] => H+ [Golgi apparatus] + keratan sulfate II (core 4-linked), biosynthesis, precursor 4 [Golgi apparatus] + UDP [Golgi apparatus]
   Genes: B4GALT1

184. (arm)
   keratan sulfate II (core 4-linked), biosynthesis, precursor 4 + UDP-N-acetylglucosamine => pmet_HMR_7475  (Golgi apparatus)
   Genes: B3GNT2 or B4GAT1 or QTGAL or B3GNT4

185. (No1)
   0.0015694 prot_Q9NY97 [extracellular] + pmet_HMR_7475 [Golgi apparatus] => H+ [Golgi apparatus] + keratan sulfate II (core 4-linked), biosynthesis, precursor 5 [Golgi apparatus] + UDP [Golgi apparatus]
   Genes: B3GNT2

186. (No1)
   keratan sulfate II (core 4-linked), biosynthesis, precursor 5 [Golgi apparatus] + PAPS [Golgi apparatus] + 0.00053419 prot_Q9Y4C5 [extracellular] => H+ [Golgi apparatus] + keratan sulfate II (core 4-linked), biosynthesis, precursor 6 [Golgi apparatus] + PAP [Golgi apparatus]
   Genes: CHST2

187. (arm)
   keratan sulfate II (core 4-linked), biosynthesis, precursor 6 + UDP-galactose => pmet_HMR_7477  (Golgi apparatus)
   Genes: B4GALT1 or B4GALT2 or B4GALT5 or B4GALT3

188. (No1)
   5.4616e-08 prot_P15291 [extracellular] + pmet_HMR_7477 [Golgi apparatus] => H+ [Golgi apparatus] + keratan sulfate II (core 4-linked), biosynthesis, precursor 7 [Golgi apparatus] + UDP [Golgi apparatus]
   Genes: B4GALT1

189. (arm)
   keratan sulfate II (core 4-linked), biosynthesis, precursor 7 + UDP-N-acetylglucosamine => pmet_HMR_7478  (Golgi apparatus)
   Genes: B3GNT2 or B4GAT1 or QTGAL or B3GNT4

190. (No1)
   0.0015694 prot_Q9NY97 [extracellular] + pmet_HMR_7478 [Golgi apparatus] => H+ [Golgi apparatus] + keratan sulfate II (core 4-linked), biosynthesis, precursor 8 [Golgi apparatus] + UDP [Golgi apparatus]
   Genes: B3GNT2

191. (No1)
   keratan sulfate II (core 4-linked), biosynthesis, precursor 8 [Golgi apparatus] + PAPS [Golgi apparatus] + 0.00053419 prot_Q9Y4C5 [extracellular] => H+ [Golgi apparatus] + keratan sulfate II (core 4-linked), biosynthesis, precursor 9 [Golgi apparatus] + PAP [Golgi apparatus]
   Genes: CHST2

192. (arm)
   keratan sulfate II (core 4-linked), biosynthesis, precursor 9 + UDP-galactose => pmet_HMR_7480  (Golgi apparatus)
   Genes: B4GALT1 or B4GALT2 or B4GALT5 or B4GALT3

193. (No1)
   5.4616e-08 prot_P15291 [extracellular] + pmet_HMR_7480 [Golgi apparatus] => H+ [Golgi apparatus] + keratan sulfate II (core 4-linked), biosynthesis, precursor 10 [Golgi apparatus] + UDP [Golgi apparatus]
   Genes: B4GALT1

194. (No2)
   5.4616e-08 prot_O60909 [extracellular] + pmet_HMR_7480 [Golgi apparatus] => H+ [Golgi apparatus] + keratan sulfate II (core 4-linked), biosynthesis, precursor 10 [Golgi apparatus] + UDP [Golgi apparatus]
   Genes: B4GALT2

195. (No3)
   5.4616e-08 prot_O43286 [extracellular] + pmet_HMR_7480 [Golgi apparatus] => H+ [Golgi apparatus] + keratan sulfate II (core 4-linked), biosynthesis, precursor 10 [Golgi apparatus] + UDP [Golgi apparatus]
   Genes: B4GALT5

196. (No4)
   5.4616e-08 prot_O60512 [extracellular] + pmet_HMR_7480 [Golgi apparatus] => H+ [Golgi apparatus] + keratan sulfate II (core 4-linked), biosynthesis, precursor 10 [Golgi apparatus] + UDP [Golgi apparatus]
   Genes: B4GALT3

197. (No2)
   0.00029869 prot_O43505 [extracellular] + pmet_HMR_7478 [Golgi apparatus] => H+ [Golgi apparatus] + keratan sulfate II (core 4-linked), biosynthesis, precursor 8 [Golgi apparatus] + UDP [Golgi apparatus]
   Genes: B4GAT1

198. (No3)
   0.00029869 prot_Q67FW5 [extracellular] + pmet_HMR_7478 [Golgi apparatus] => H+ [Golgi apparatus] + keratan sulfate II (core 4-linked), biosynthesis, precursor 8 [Golgi apparatus] + UDP [Golgi apparatus]
   Genes: QTGAL

199. (No4)
   0.0015694 prot_Q9C0J1 [extracellular] + pmet_HMR_7478 [Golgi apparatus] => H+ [Golgi apparatus] + keratan sulfate II (core 4-linked), biosynthesis, precursor 8 [Golgi apparatus] + UDP [Golgi apparatus]
   Genes: B3GNT4

200. (No2)
   5.4616e-08 prot_O60909 [extracellular] + pmet_HMR_7477 [Golgi apparatus] => H+ [Golgi apparatus] + keratan sulfate II (core 4-linked), biosynthesis, precursor 7 [Golgi apparatus] + UDP [Golgi apparatus]
   Genes: B4GALT2

201. (No3)
   5.4616e-08 prot_O43286 [extracellular] + pmet_HMR_7477 [Golgi apparatus] => H+ [Golgi apparatus] + keratan sulfate II (core 4-linked), biosynthesis, precursor 7 [Golgi apparatus] + UDP [Golgi apparatus]
   Genes: B4GALT5

202. (No4)
   5.4616e-08 prot_O60512 [extracellular] + pmet_HMR_7477 [Golgi apparatus] => H+ [Golgi apparatus] + keratan sulfate II (core 4-linked), biosynthesis, precursor 7 [Golgi apparatus] + UDP [Golgi apparatus]
   Genes: B4GALT3

203. (No2)
   0.00029869 prot_O43505 [extracellular] + pmet_HMR_7475 [Golgi apparatus] => H+ [Golgi apparatus] + keratan sulfate II (core 4-linked), biosynthesis, precursor 5 [Golgi apparatus] + UDP [Golgi apparatus]
   Genes: B4GAT1

204. (No3)
   0.00029869 prot_Q67FW5 [extracellular] + pmet_HMR_7475 [Golgi apparatus] => H+ [Golgi apparatus] + keratan sulfate II (core 4-linked), biosynthesis, precursor 5 [Golgi apparatus] + UDP [Golgi apparatus]
   Genes: QTGAL

205. (No4)
   0.0015694 prot_Q9C0J1 [extracellular] + pmet_HMR_7475 [Golgi apparatus] => H+ [Golgi apparatus] + keratan sulfate II (core 4-linked), biosynthesis, precursor 5 [Golgi apparatus] + UDP [Golgi apparatus]
   Genes: B3GNT4

206. (No2)
   5.4616e-08 prot_O60909 [extracellular] + pmet_HMR_7474 [Golgi apparatus] => H+ [Golgi apparatus] + keratan sulfate II (core 4-linked), biosynthesis, precursor 4 [Golgi apparatus] + UDP [Golgi apparatus]
   Genes: B4GALT2

207. (No3)
   5.4616e-08 prot_O43286 [extracellular] + pmet_HMR_7474 [Golgi apparatus] => H+ [Golgi apparatus] + keratan sulfate II (core 4-linked), biosynthesis, precursor 4 [Golgi apparatus] + UDP [Golgi apparatus]
   Genes: B4GALT5

208. (No4)
   5.4616e-08 prot_O60512 [extracellular] + pmet_HMR_7474 [Golgi apparatus] => H+ [Golgi apparatus] + keratan sulfate II (core 4-linked), biosynthesis, precursor 4 [Golgi apparatus] + UDP [Golgi apparatus]
   Genes: B4GALT3

209. (No2)
   0.00029869 prot_O43505 [extracellular] + pmet_HMR_7473 [Golgi apparatus] => H+ [Golgi apparatus] + keratan sulfate II (core 4-linked), biosynthesis, precursor 3 [Golgi apparatus] + UDP [Golgi apparatus]
   Genes: B4GAT1

210. (No3)
   0.00029869 prot_Q67FW5 [extracellular] + pmet_HMR_7473 [Golgi apparatus] => H+ [Golgi apparatus] + keratan sulfate II (core 4-linked), biosynthesis, precursor 3 [Golgi apparatus] + UDP [Golgi apparatus]
   Genes: QTGAL

211. (No4)
   0.0015694 prot_Q9C0J1 [extracellular] + pmet_HMR_7473 [Golgi apparatus] => H+ [Golgi apparatus] + keratan sulfate II (core 4-linked), biosynthesis, precursor 3 [Golgi apparatus] + UDP [Golgi apparatus]
   Genes: B3GNT4

212. (No2)
   0.00047081 prot_Q11206 [extracellular] + pmet_HMR_7472 [Golgi apparatus] => CMP [Golgi apparatus] + H+ [Golgi apparatus] + keratan sulfate II (core 4-linked), biosynthesis, precursor 2 [Golgi apparatus]
   Genes: ST3GAL4

213. (No3)
   8.6806e-06 prot_Q16842 [extracellular] + pmet_HMR_7472 [Golgi apparatus] => CMP [Golgi apparatus] + H+ [Golgi apparatus] + keratan sulfate II (core 4-linked), biosynthesis, precursor 2 [Golgi apparatus]
   Genes: ST3GAL2

214. (No2)
   1.0923e-07 prot_O60909 [extracellular] + pmet_HMR_7471 [Golgi apparatus] => 2 H+ [Golgi apparatus] + keratan sulfate II (core 4-linked), biosynthesis, precursor 1 [Golgi apparatus] + 2 UDP [Golgi apparatus]
   Genes: B4GALT2

215. (No3)
   1.0923e-07 prot_O43286 [extracellular] + pmet_HMR_7471 [Golgi apparatus] => 2 H+ [Golgi apparatus] + keratan sulfate II (core 4-linked), biosynthesis, precursor 1 [Golgi apparatus] + 2 UDP [Golgi apparatus]
   Genes: B4GALT5

216. (No4)
   1.0923e-07 prot_O60512 [extracellular] + pmet_HMR_7471 [Golgi apparatus] => 2 H+ [Golgi apparatus] + keratan sulfate II (core 4-linked), biosynthesis, precursor 1 [Golgi apparatus] + 2 UDP [Golgi apparatus]
   Genes: B4GALT3